One subsystem of 59505.5 (emmamglass/ProbioticsAndWomensHealth), a genome-scale metabolic model of Actinotignum schaalii: 15 reactions and 20 genes.
The model file names no subsystems; reactions are grouped by the subsystem or pathway that their identifiers have in BiGG, VMH, KEGG or MetaCyc, so a group may be only a fragment of its pathway.
The model names genes by KEGG entries, such as lpi:LBPG_02559. These are probably homologs, not this organism's own genes.

1. beta-D-Fructan fructohydrolase, EC 3.2.1.80
   Levan + H2O ⇌ D-Fructose  (cytosol)
   Genes: lpi:LBPG_02559 or marf:CJ739_2575

2. ATP:D-fructose 6-phosphotransferase, EC 2.7.1.1, 2.7.1.4
   D-Fructose + ATP ⇌ ADP + H+ + 6-O-phosphonato-beta-D-fructofuranose  (cytosol)
   Genes: asg:FB03_04480 or asg:FB03_00725 or asg:FB03_08705

3. Diphosphate:Beta-D-Fructose-6-Phosphate 1-Phosphotransferase, EC 2.7.1.90
   PPi + 6-O-phosphonato-beta-D-fructofuranose ⇌ Phosphate + H+ + 1,6-di-O-phosphonato-beta-D-fructofuranose  (cytosol)
   Genes: asg:FB03_01360 or asg:FB03_06760

4. D-mannose-6-phosphate aldose-ketose-isomerase, EC 5.3.1.8
   D-mannose-6-phosphate ⇌ 6-O-phosphonato-beta-D-fructofuranose  (cytosol)
   Genes: asg:FB03_04875

5. alpha-D-Glucose aldose-ketose-isomerase, EC 5.3.1.5
   ALPHA-D-GLUCOSE ⇌ D-Fructose  (cytosol)
   Genes: asg:FB03_05615

6. L-Fuconate hydro-lyase, EC 4.2.1.68
   L-Fuconate → 2-Dehydro-3-deoxy-L-fuconate + H2O  (cytosol)
   Genes: gvg:HMPREF0421_20695

7. Mannose-1-Phosphate Guanylyltransferase, EC 2.7.7.13
   D-Mannose1-phosphate + GTP → GDP-mannose + PPi  (cytosol)
   Genes: ful:C4N20_04100 or asg:FB03_03305

8. D-Fructose 1-phosphate D-glyceraldehyde-3-phosphate-lyase, EC 4.1.2.13
   D-fructose-1-phosphate ⇌ D-Glyceraldehyde + Glycerone-phosphate  (cytosol)
   Genes: asg:FB03_05900

9. L-Rhamnulose-1-phosphate lactaldehyde-lyase, EC 4.1.2.19
   L-Rhamnulose 1-phosphate ⇌ L-Lactaldehyde + Glycerone-phosphate  (cytosol)
   Genes: asg:FB03_06685

10. rxn01619, EC 4.1.2.-, 4.1.2.53
   2-Dehydro-3-deoxy-L-rhamnonate ⇌ Pyruvate + L-Lactaldehyde  (cytosol)
   Genes: asg:FB03_05450

11. L-Rhamnose ketol-isomerase, EC 5.3.1.14
   alpha-L-Rhamnose ⇌ L-Rhamnulose  (cytosol)
   Genes: asg:FB03_06695

12. ATP:L-rhamnulose 1-phosphotransferase, EC 2.7.1.5
   L-Rhamnulose + ATP ⇌ L-Rhamnulose 1-phosphate + ADP + H+  (cytosol)
   Genes: asg:FB03_06690

13. D-Mannose 6-phosphate 1,6-phosphomutase, EC 5.4.2.8
   D-Mannose1-phosphate ⇌ D-mannose-6-phosphate  (cytosol)
   Genes: actt:DDD63_05395

14. D-Allose-6-Phosphate Aldose-Ketose-Isomerase, EC 5.3.1.-
   D-Allose 6-phosphate ⇌ Allulose 6-phosphate  (cytosol)
   Genes: asg:FB03_00270

15. L-Rhamnonate hydro-lyase, EC 4.2.1.90
   L-Rhamnonate → H2O + 2-Dehydro-3-deoxy-L-rhamnonate  (cytosol)
   Genes: asg:FB03_05440

Genes: asg:FB03_06690, asg:FB03_04480, asg:FB03_00725, asg:FB03_08705, asg:FB03_06685, lpi:LBPG_02559, marf:CJ739_2575, gvg:HMPREF0421_20695, ful:C4N20_04100, asg:FB03_03305, asg:FB03_05900, asg:FB03_05615, asg:FB03_05450, asg:FB03_06695, asg:FB03_01360, asg:FB03_06760, actt:DDD63_05395, asg:FB03_04875, asg:FB03_00270, asg:FB03_05440

Subsystem: Fructose and mannose metabolism